Maribacter_algarum (AuReMe/HoloInteract): isoprene biosynthesis II (engineered)
Organism: Maribacter algarum (ex Zhang et al. 2020)
5 reactions and 6 genes.

1. hydroxymethylglutaryl-CoA reductase (NADPH)
   2 NADP+ + coenzyme A + (R)-mevalonate <=> 2 H+ + 2 NADPH + (S)-3-hydroxy-3-methylglutaryl-CoA  (cytosol)
   Genes: FEE95_RS08670

2. acetyl-CoA C-acyltransferase
   2 acetyl-CoA <=> acetoacetyl-CoA + coenzyme A  (cytosol)
   Genes: (FEE95_RS14485) or (FEE95_RS17725)

3. diphosphomevalonate decarboxylase
   (R)-mevalonate diphosphate + ATP => 3-methylbut-3-en-1-yl diphosphate + CO2 + ADP + phosphate  (cytosol)
   Genes: FEE95_RS08400

4. isopentenyl-diphosphate Delta-isomerase
   3-methylbut-3-en-1-yl diphosphate <=> prenyl diphosphate  (cytosol)
   Genes: FEE95_RS15410

5. mevalonate kinase
   (R)-mevalonate + ATP <=> H+ + (R)-5-phosphomevalonate + ADP  (cytosol)
   Genes: FEE95_RS08405

Genes: FEE95_RS08670, FEE95_RS14485, FEE95_RS17725, FEE95_RS08400, FEE95_RS15410, FEE95_RS08405